Pathway: Metabolic pathways - Nonomuraea fuscirosea (part 3 of 9)
KEGG pathway nfs01100
Organism: Nonomuraea fuscirosea (Prokaryotes > Bacteria > Actinomycetota > Nonomuraea)
Projected from a reference pathway through KEGG orthologs, so not all of it need apply to this organism.

[Lipoic acid biosynthesis, plants and bacteria, octanoyl-ACP => dihydrolipoyl-E2/H (module M00881, complete in this genome)]
(4) [Glycine cleavage system H]-N6-octanoyl-L-lysine <=> Dihydrolipoylprotein. [Glycine cleavage system H]-N6-octanoyl-L-lysine + [Fe-S] cluster scaffold protein carrying a [4Fe-4S]2+ cluster + 2 S-Adenosyl-L-methionine + 2 Reduced [2Fe-2S] ferredoxin + 8 H+ <=> Dihydrolipoylprotein + [Fe-S] cluster scaffold protein + 2 Hydrogen sulfide + 4 Fe2+ + 2 L-Methionine + 2 5'-Deoxyadenosine + 2 Oxidized [2Fe-2S] ferredoxin (R12424, EC 2.8.1.8). Catalysed by lipoyl synthase: lipA.

[Proline metabolism (module M00972, complete in this genome)]
(1) L-Ornithine <=> L-Glutamate 5-semialdehyde. L-Ornithine + 2-Oxoglutarate <=> L-Glutamate 5-semialdehyde + L-Glutamate (R00667, EC 2.6.1.13). Catalysed by ornithine--oxo-acid transaminase: rocD (OIE67_34620).
(2) L-Glutamate 5-semialdehyde <=> (S)-1-Pyrroline-5-carboxylate. L-Glutamate 5-semialdehyde <=> (S)-1-Pyrroline-5-carboxylate + H2O (R03314). Non-enzymatic.
(3) (S)-1-Pyrroline-5-carboxylate <=> L-Proline. L-Proline + NAD+ <=> (S)-1-Pyrroline-5-carboxylate + NADH + H+ (R01248, EC 1.5.1.2). Catalysed by pyrroline-5-carboxylate reductase: OIE67_22195, proC (OIE67_45325). Alternatively: L-Proline + NADP+ <=> (S)-1-Pyrroline-5-carboxylate + NADPH + H+ (R01251, EC 1.5.1.2). Catalysed by pyrroline-5-carboxylate reductase: OIE67_22195, proC.
(4) L-Proline <=> (S)-1-Pyrroline-5-carboxylate. L-Proline + Quinone <=> (S)-1-Pyrroline-5-carboxylate + Hydroquinone (R01253, EC 1.5.5.2). Catalysed by proline dehydrogenase: OIE67_27320, OIE67_45330.

[Serine biosynthesis, glycerate-3P => serine (module M00020, complete in this genome)]
(1) 3-Phospho-D-glycerate <=> 3-Phosphonooxypyruvate. 3-Phospho-D-glycerate + NAD+ <=> 3-Phosphonooxypyruvate + NADH + H+ (R01513, EC 1.1.1.95). Catalysed by D-3-phosphoglycerate dehydrogenase / 2-oxoglutarate reductase: serA (OIE67_01135), OIE67_01600, OIE67_47155.
(2) 3-Phosphonooxypyruvate <=> O-Phospho-L-serine. O-Phospho-L-serine + 2-Oxoglutarate <=> 3-Phosphonooxypyruvate + L-Glutamate (R04173, EC 2.6.1.52). Catalysed by phosphoserine aminotransferase: serC (OIE67_42535).
(3) O-Phospho-L-serine <=> L-Serine. O-Phospho-L-serine + H2O <=> L-Serine + Orthophosphate (R00582, EC 3.1.3.3). Catalysed by phosphoserine phosphatase: serB (OIE67_45520).

[C10-C20 isoprenoid biosynthesis, bacteria (module M00364, complete in this genome)]
(1) Dimethylallyl diphosphate + Isopentenyl diphosphate <=> Geranyl diphosphate. Dimethylallyl diphosphate + Isopentenyl diphosphate <=> Diphosphate + Geranyl diphosphate (R01658, EC 2.5.1.1). Catalysed by geranylgeranyl diphosphate synthase, type I: OIE67_09435, OIE67_28580, OIE67_45700.
(2) Geranyl diphosphate + Isopentenyl diphosphate <=> trans,trans-Farnesyl diphosphate. Geranyl diphosphate + Isopentenyl diphosphate <=> Diphosphate + trans,trans-Farnesyl diphosphate (R02003, EC 2.5.1.10). Catalysed by geranylgeranyl diphosphate synthase, type I: OIE67_09435, OIE67_28580, OIE67_45700.
(3) trans,trans-Farnesyl diphosphate + Isopentenyl diphosphate <=> Geranylgeranyl diphosphate. trans,trans-Farnesyl diphosphate + Isopentenyl diphosphate <=> Diphosphate + Geranylgeranyl diphosphate (R02061, EC 2.5.1.29). Catalysed by geranylgeranyl diphosphate synthase, type I: OIE67_09435, OIE67_28580, OIE67_45700.

[Proline biosynthesis, glutamate => proline (module M00015, complete in this genome)]
(1) L-Glutamate <=> L-Glutamyl 5-phosphate. ATP + L-Glutamate <=> ADP + L-Glutamyl 5-phosphate (R00239, EC 2.7.2.11). Catalysed by glutamate 5-kinase: proB (OIE67_05685).
(2) L-Glutamyl 5-phosphate <=> L-Glutamate 5-semialdehyde. L-Glutamate 5-semialdehyde + Orthophosphate + NADP+ <=> L-Glutamyl 5-phosphate + NADPH + H+ (R03313, EC 1.2.1.41). Catalysed by glutamate-5-semialdehyde dehydrogenase: OIE67_05690.
(3) L-Glutamate 5-semialdehyde <=> (S)-1-Pyrroline-5-carboxylate. L-Glutamate 5-semialdehyde <=> (S)-1-Pyrroline-5-carboxylate + H2O (R03314). Non-enzymatic.
(4) (S)-1-Pyrroline-5-carboxylate <=> L-Proline. Reaction R01251 (OIE67_22195, proC), as in step 3 of module M00972.

[Propanoyl-CoA metabolism, propanoyl-CoA => succinyl-CoA (module M00741, complete in this genome)]
(1) Propanoyl-CoA <=> (S)-Methylmalonyl-CoA. ATP + Propanoyl-CoA + HCO3- <=> ADP + Orthophosphate + (S)-Methylmalonyl-CoA (R01859, EC 6.4.1.3). Catalysed by acetyl-CoA/propionyl-CoA/long-chain acyl-CoA carboxylase, biotin carboxylase, biotin carboxyl carrier protein: OIE67_40955; acetyl-CoA/propionyl-CoA carboxylase carboxyl transferase subunit: OIE67_06700, OIE67_22425; propionyl-CoA/long-chain acyl-CoA carboxylase carboxyl transferase subunit: OIE67_40725; acyl-CoA carboxylase epsilon subunit: OIE67_40730.
(2) (S)-Methylmalonyl-CoA <=> (R)-Methylmalonyl-CoA. (R)-Methylmalonyl-CoA <=> (S)-Methylmalonyl-CoA (R02765, EC 5.1.99.1). Catalysed by methylmalonyl-CoA/ethylmalonyl-CoA epimerase: OIE67_05135, mce (OIE67_37745).
(3) (R)-Methylmalonyl-CoA <=> Succinyl-CoA (R00833, EC 5.4.99.2). Catalysed by methylmalonyl-CoA mutase: scpA (OIE67_26635), OIE67_26640.

[Betaine biosynthesis, choline => betaine (module M00555, complete in this genome)]
(1) Choline <=> Betaine aldehyde. Choline + Acceptor <=> Betaine aldehyde + Reduced acceptor (R01025, EC 1.1.99.1). Catalysed by choline dehydrogenase: betA (OIE67_37260).
(2) Betaine aldehyde <=> Betaine. Betaine aldehyde + NAD+ + H2O <=> Betaine + NADH + 2 H+ (R02565, EC 1.2.1.8). Catalysed by betaine-aldehyde dehydrogenase: OIE67_36790. Alternatively: Betaine aldehyde + NADP+ + H2O <=> Betaine + NADPH + 2 H+ (R02566, EC 1.2.1.8). Catalysed by betaine-aldehyde dehydrogenase: OIE67_36790.

[Dissimilatory nitrate reduction, nitrate => ammonia (module M00530, complete in this genome)]
(1) Nitrate <=> Nitrite. Nitrite + Acceptor + H2O <=> Nitrate + Reduced acceptor (R00798, EC 1.7.99.-). Catalysed by assimilatory nitrate reductase electron transfer subunit: OIE67_06895; nitrate reductase / nitrite oxidoreductase, alpha subunit: OIE67_54775; nitrate reductase / nitrite oxidoreductase, beta subunit: narH (OIE67_54770); assimilatory nitrate reductase catalytic subunit: OIE67_06890; nitrate reductase gamma subunit: narI (OIE67_54760). Alternatively: Nitrate + Hydroquinone <=> Nitrite + Quinone + H2O (R09497, EC 1.7.5.1). Catalysed by nitrate reductase / nitrite oxidoreductase, alpha subunit: OIE67_54775; nitrate reductase / nitrite oxidoreductase, beta subunit: narH; nitrate reductase gamma subunit: narI.
(2) Nitrite <=> Ammonia. Ammonia + 3 NAD+ + 2 H2O <=> Nitrite + 3 NADH + 3 H+ (R00787, EC 1.7.1.15). Catalysed by nitrite reductase (NADH) large subunit: nirB (OIE67_06900); nitrite reductase (NADH) small subunit: nirD (OIE67_06905).

[Pyruvate oxidation, pyruvate => acetyl-CoA (module M00307, complete in this genome)]
(1) Pyruvate + Thiamin diphosphate => 2-(alpha-Hydroxyethyl)thiamine diphosphate. Pyruvate + Thiamin diphosphate <=> 2-(alpha-Hydroxyethyl)thiamine diphosphate + CO2 (R00014, EC 1.2.4.1, 2.2.1.6). Catalysed by pyruvate dehydrogenase E1 component: aceE (OIE67_06765), aceE (OIE67_11390); acetolactate synthase I/II/III large subunit: OIE67_01005, OIE67_15215, OIE67_20985; acetolactate synthase I/III small subunit: ilvN.
(2) 2-(alpha-Hydroxyethyl)thiamine diphosphate + Enzyme N6-(lipoyl)lysine <=> [Dihydrolipoyllysine-residue acetyltransferase] S-acetyldihydrolipoyllysine + Thiamin diphosphate (R03270, EC 1.2.4.1). Catalysed by pyruvate dehydrogenase E1 component: aceE.
(3) [Dihydrolipoyllysine-residue acetyltransferase] S-acetyldihydrolipoyllysine => Acetyl-CoA + Enzyme N6-(dihydrolipoyl)lysine. Acetyl-CoA + Enzyme N6-(dihydrolipoyl)lysine <=> CoA + [Dihydrolipoyllysine-residue acetyltransferase] S-acetyldihydrolipoyllysine (R02569, EC 2.3.1.12). Catalysed by pyruvate dehydrogenase E2 component (dihydrolipoyllysine-residue acetyltransferase): sucB (OIE67_29155).
Alternative to steps 1-3: Pyruvate <=> Acetyl-CoA. Pyruvate + CoA + NAD+ <=> Acetyl-CoA + CO2 + NADH + H+ (R00209, EC 1.2.1.104). Catalysed by pyruvate dehydrogenase E1 component: aceE; dihydrolipoyl dehydrogenase: lpdA; pyruvate dehydrogenase E2 component (dihydrolipoyllysine-residue acetyltransferase): sucB. Alternatively: 2 Reduced ferredoxin + Acetyl-CoA + CO2 + 2 H+ <=> 2 Oxidized ferredoxin + Pyruvate + CoA (R01196, EC 1.2.7.11). Catalysed by 2-oxoglutarate/2-oxoacid ferredoxin oxidoreductase subunit alpha: OIE67_44730; 2-oxoglutarate/2-oxoacid ferredoxin oxidoreductase subunit beta: OIE67_44735.
(4) Enzyme N6-(dihydrolipoyl)lysine <=> Enzyme N6-(lipoyl)lysine. Reaction R07618 (lpdA), as in step 6 of module M00009.

[Phosphatidylcholine (PC) biosynthesis, PE => PC (module M00091, complete in this genome)]
(1) Phosphatidylethanolamine <=> Phosphatidyl-N-methylethanolamine. S-Adenosyl-L-methionine + Phosphatidylethanolamine <=> S-Adenosyl-L-homocysteine + Phosphatidyl-N-methylethanolamine (R02056, EC 2.1.1.17). Catalysed by phosphatidylethanolamine/phosphatidyl-N-methylethanolamine N-methyltransferase: OIE67_23605.
(2) Phosphatidyl-N-methylethanolamine <=> Phosphatidyl-N-dimethylethanolamine. S-Adenosyl-L-methionine + Phosphatidyl-N-methylethanolamine <=> S-Adenosyl-L-homocysteine + Phosphatidyl-N-dimethylethanolamine (R03424, EC 2.1.1.71). Catalysed by phosphatidylethanolamine/phosphatidyl-N-methylethanolamine N-methyltransferase: OIE67_23605.
(3) Phosphatidyl-N-dimethylethanolamine <=> Phosphatidylcholine. S-Adenosyl-L-methionine + Phosphatidyl-N-dimethylethanolamine <=> S-Adenosyl-L-homocysteine + Phosphatidylcholine (R01320, EC 2.1.1.71). Catalysed by phosphatidylethanolamine/phosphatidyl-N-methylethanolamine N-methyltransferase: OIE67_23605.

[Phosphatidylethanolamine (PE) biosynthesis, PA => PS => PE (module M00093, complete in this genome)]
(1) Phosphatidate <=> CDP-diacylglycerol. CTP + Phosphatidate <=> Diphosphate + CDP-diacylglycerol (R01799, EC 2.7.7.41). Catalysed by phosphatidate cytidylyltransferase: OIE67_36905.
(2) CDP-diacylglycerol <=> Phosphatidylserine. CDP-diacylglycerol + L-Serine <=> CMP + Phosphatidylserine (R01800, EC 2.7.8.8). Catalysed by CDP-diacylglycerol---serine O-phosphatidyltransferase: pssA (OIE67_12285).
(3) Phosphatidylserine <=> Phosphatidylethanolamine. Phosphatidylserine <=> Phosphatidylethanolamine + CO2 (R02055, EC 4.1.1.65). Catalysed by phosphatidylserine decarboxylase: OIE67_12280.

[GDP-Man biosynthesis, Fru-6P => GDP-Man (module M01000, complete in this genome)]
(1) D-Fructose 6-phosphate <=> D-Mannose 6-phosphate. D-Mannose 6-phosphate <=> D-Fructose 6-phosphate (R00772, EC 5.3.1.8). Catalysed by mannose-6-phosphate isomerase: manA (OIE67_17660).
(2) D-Mannose 6-phosphate <=> D-Mannose 1-phosphate (R01818, EC 5.4.2.8). Catalysed by phosphomannomutase: OIE67_40320, OIE67_41270; mannose-1-phosphate guanylyltransferase / phosphomannomutase: OIE67_23575.
(3) D-Mannose 1-phosphate <=> GDP-mannose. GTP + D-Mannose 1-phosphate <=> Diphosphate + GDP-mannose (R00885, EC 2.7.7.13). Catalysed by mannose-1-phosphate guanylyltransferase: OIE67_40390; mannose-1-phosphate guanylyltransferase / phosphomannomutase: OIE67_23575.

[Phosphate acetyltransferase-acetate kinase pathway, acetyl-CoA => acetate (module M00579, complete in this genome)]
(1) Acetyl-CoA <=> Acetyl phosphate. Acetyl-CoA + Orthophosphate <=> CoA + Acetyl phosphate (R00230, EC 2.3.1.8). Catalysed by phosphate acetyltransferase: pta (OIE67_14570).
(2) Acetyl phosphate <=> Acetate. ATP + Acetate <=> ADP + Acetyl phosphate (R00315, EC 2.7.2.1). Catalysed by acetate kinase: OIE67_14580, OIE67_24765, OIE67_25270.

[UDP-ManNAcA biosynthesis, UDP-GlcNAc => UDP-ManNAcA (module M01014, complete in this genome)]
(1) UDP-N-acetyl-alpha-D-glucosamine <=> UDP-N-acetyl-D-mannosamine (R00420, EC 5.1.3.14). Catalysed by UDP-N-acetylglucosamine 2-epimerase (non-hydrolysing): wecB (OIE67_48945).
(2) UDP-N-acetyl-D-mannosamine <=> UDP-N-acetyl-D-mannosaminouronate. UDP-N-acetyl-D-mannosamine + 2 NAD+ + H2O <=> UDP-N-acetyl-D-mannosaminouronate + 2 NADH + 2 H+ (R03317, EC 1.1.1.336). Catalysed by UDP-N-acetyl-D-mannosaminuronic acid dehydrogenase: OIE67_09720.

[beta-Oxidation (module M00087, partly present)]
(1) Palmitoyl-CoA <=> trans-Hexadec-2-enoyl-CoA. Palmitoyl-CoA + FAD <=> trans-Hexadec-2-enoyl-CoA + FADH2 (R01279, EC 1.3.8.7, 1.3.8.8). Catalysed by acyl-CoA dehydrogenase: OIE67_01945, OIE67_05165, OIE67_23730, OIE67_38610; long-chain-acyl-CoA dehydrogenase: OIE67_42490.
(2) trans-Hexadec-2-enoyl-CoA <=> (S)-3-Hydroxyhexadecanoyl-CoA. (S)-3-Hydroxyhexadecanoyl-CoA <=> trans-Hexadec-2-enoyl-CoA + H2O (R04738, EC 4.2.1.17). Catalysed by enoyl-CoA hydratase: OIE67_00810, OIE67_55265.
(3) (S)-3-Hydroxyhexadecanoyl-CoA <=> 3-Oxopalmitoyl-CoA. Reaction R04737. No gene is listed for this step.
(4) 3-Oxopalmitoyl-CoA <=> Tetradecanoyl-CoA + Acetyl-CoA. Tetradecanoyl-CoA + Acetyl-CoA <=> CoA + 3-Oxopalmitoyl-CoA (R03991, EC 2.3.1.16). Catalysed by acetyl-CoA acyltransferase: OIE67_00540, OIE67_36035, OIE67_42460, OIE67_07760, OIE67_25990.
(5) Tetradecanoyl-CoA <=> trans-Tetradec-2-enoyl-CoA. Tetradecanoyl-CoA + FAD <=> trans-Tetradec-2-enoyl-CoA + FADH2 (R03990, EC 1.3.8.7, 1.3.8.8). Catalysed by acyl-CoA dehydrogenase: OIE67_01945, OIE67_05165, OIE67_23730, OIE67_38610; long-chain-acyl-CoA dehydrogenase: OIE67_42490.
(6) trans-Tetradec-2-enoyl-CoA <=> (S)-3-Hydroxytetradecanoyl-CoA. (S)-3-Hydroxytetradecanoyl-CoA <=> trans-Tetradec-2-enoyl-CoA + H2O (R04740, EC 4.2.1.17). Catalysed by enoyl-CoA hydratase: OIE67_00810, OIE67_55265.
(7) (S)-3-Hydroxytetradecanoyl-CoA <=> 3-Oxotetradecanoyl-CoA. Reaction R04739. No gene is listed for this step.
(8) 3-Oxotetradecanoyl-CoA <=> Lauroyl-CoA + Acetyl-CoA. Lauroyl-CoA + Acetyl-CoA <=> CoA + 3-Oxotetradecanoyl-CoA (R03858, EC 2.3.1.16). Catalysed by acetyl-CoA acyltransferase: OIE67_00540, OIE67_36035, OIE67_42460, OIE67_07760, OIE67_25990.
(9) Lauroyl-CoA <=> 2-trans-Dodecenoyl-CoA. Lauroyl-CoA + FAD <=> 2-trans-Dodecenoyl-CoA + FADH2 (R03857, EC 1.3.8.7, 1.3.8.8). Catalysed by acyl-CoA dehydrogenase: OIE67_01945, OIE67_05165, OIE67_23730, OIE67_38610; long-chain-acyl-CoA dehydrogenase: OIE67_42490.
(10) 2-trans-Dodecenoyl-CoA <=> (S)-3-Hydroxydodecanoyl-CoA. (S)-3-Hydroxydodecanoyl-CoA <=> 2-trans-Dodecenoyl-CoA + H2O (R04170, EC 4.2.1.17). Catalysed by enoyl-CoA hydratase: OIE67_00810, OIE67_55265.
(11) (S)-3-Hydroxydodecanoyl-CoA <=> 3-Oxododecanoyl-CoA. Reaction R04741. No gene is listed for this step.
(12) 3-Oxododecanoyl-CoA <=> Decanoyl-CoA + Acetyl-CoA. Decanoyl-CoA + Acetyl-CoA <=> CoA + 3-Oxododecanoyl-CoA (R04742, EC 2.3.1.16). Catalysed by acetyl-CoA acyltransferase: OIE67_00540, OIE67_36035, OIE67_42460, OIE67_07760, OIE67_25990.
(13) Decanoyl-CoA <=> trans-Dec-2-enoyl-CoA. Decanoyl-CoA + FAD <=> trans-Dec-2-enoyl-CoA + FADH2 (R04754, EC 1.3.8.7, 1.3.8.8). Catalysed by acyl-CoA dehydrogenase: OIE67_01945, OIE67_05165, OIE67_23730, OIE67_38610; long-chain-acyl-CoA dehydrogenase: OIE67_42490.
(14) trans-Dec-2-enoyl-CoA <=> (S)-Hydroxydecanoyl-CoA. (S)-Hydroxydecanoyl-CoA <=> trans-Dec-2-enoyl-CoA + H2O (R04744, EC 4.2.1.17). Catalysed by enoyl-CoA hydratase: OIE67_00810, OIE67_55265.
(15) (S)-Hydroxydecanoyl-CoA <=> 3-Oxodecanoyl-CoA. Reaction R04743. No gene is listed for this step.
(16) 3-Oxodecanoyl-CoA <=> Octanoyl-CoA + Acetyl-CoA. Octanoyl-CoA + Acetyl-CoA <=> CoA + 3-Oxodecanoyl-CoA (R03778, EC 2.3.1.16). Catalysed by acetyl-CoA acyltransferase: OIE67_00540, OIE67_36035, OIE67_42460, OIE67_07760, OIE67_25990.
(17) Octanoyl-CoA <=> trans-Oct-2-enoyl-CoA. Octanoyl-CoA + FAD <=> trans-Oct-2-enoyl-CoA + FADH2 (R03777, EC 1.3.8.7, 1.3.8.8). Catalysed by acyl-CoA dehydrogenase: OIE67_01945, OIE67_05165, OIE67_23730, OIE67_38610; long-chain-acyl-CoA dehydrogenase: OIE67_42490.
(18) trans-Oct-2-enoyl-CoA <=> (S)-3-Hydroxyoctanoyl-CoA. (S)-3-Hydroxyoctanoyl-CoA <=> trans-Oct-2-enoyl-CoA + H2O (R04746, EC 4.2.1.17). Catalysed by enoyl-CoA hydratase: OIE67_00810, OIE67_55265.
(19) (S)-3-Hydroxyoctanoyl-CoA <=> 3-Oxooctanoyl-CoA. Reaction R04745. No gene is listed for this step.
(20) 3-Oxooctanoyl-CoA <=> Hexanoyl-CoA + Acetyl-CoA. Hexanoyl-CoA + Acetyl-CoA <=> CoA + 3-Oxooctanoyl-CoA (R04747, EC 2.3.1.16). Catalysed by acetyl-CoA acyltransferase: OIE67_00540, OIE67_36035, OIE67_42460, OIE67_07760, OIE67_25990.
(21) Hexanoyl-CoA <=> trans-Hex-2-enoyl-CoA. Hexanoyl-CoA + FAD <=> trans-Hex-2-enoyl-CoA + FADH2 (R04751, EC 1.3.8.7, 1.3.8.8). Catalysed by acyl-CoA dehydrogenase: OIE67_01945, OIE67_05165, OIE67_23730, OIE67_38610; long-chain-acyl-CoA dehydrogenase: OIE67_42490.
(22) trans-Hex-2-enoyl-CoA <=> (S)-Hydroxyhexanoyl-CoA. (S)-Hydroxyhexanoyl-CoA <=> trans-Hex-2-enoyl-CoA + H2O (R04749, EC 4.2.1.17). Catalysed by enoyl-CoA hydratase: OIE67_00810, OIE67_55265.
(23) (S)-Hydroxyhexanoyl-CoA <=> 3-Oxohexanoyl-CoA. Reaction R04748. No gene is listed for this step.
(24) 3-Oxohexanoyl-CoA <=> Butanoyl-CoA + Acetyl-CoA. Acetyl-CoA + Butanoyl-CoA <=> CoA + 3-Oxohexanoyl-CoA (R01177, EC 2.3.1.16, 2.3.1.9). Catalysed by acetyl-CoA C-acetyltransferase: OIE67_00290, OIE67_00540, OIE67_19760, OIE67_36035, OIE67_37740, OIE67_39830, OIE67_42460, OIE67_54125; acetyl-CoA acyltransferase: OIE67_00540, OIE67_36035, OIE67_42460, OIE67_07760, OIE67_25990.
(25) Butanoyl-CoA <=> Crotonoyl-CoA. Butanoyl-CoA + FAD <=> FADH2 + Crotonoyl-CoA (R01175, EC 1.3.8.7). Catalysed by acyl-CoA dehydrogenase: OIE67_01945, OIE67_05165, OIE67_23730, OIE67_38610.
(26) Crotonoyl-CoA <=> (S)-3-Hydroxybutanoyl-CoA. (S)-3-Hydroxybutanoyl-CoA <=> Crotonoyl-CoA + H2O (R03026, EC 4.2.1.150, 4.2.1.17). Catalysed by enoyl-CoA hydratase: OIE67_00810, OIE67_55265; short-chain-enoyl-CoA hydratase: OIE67_23345.
(27) (S)-3-Hydroxybutanoyl-CoA <=> Acetoacetyl-CoA. Reaction R01975. No gene is listed for this step.
(28) Acetoacetyl-CoA <=> Acetyl-CoA. 2 Acetyl-CoA <=> CoA + Acetoacetyl-CoA (R00238, EC 2.3.1.16, 2.3.1.9). Catalysed by acetyl-CoA C-acetyltransferase: OIE67_00290, OIE67_00540, OIE67_19760, OIE67_36035, OIE67_37740, OIE67_39830, OIE67_42460, OIE67_54125; acetyl-CoA acyltransferase: OIE67_00540, OIE67_36035, OIE67_42460, OIE67_07760, OIE67_25990.

[Reductive citrate cycle (Arnon-Buchanan cycle) (module M00173, partly present)]
(1) Acetyl-CoA <=> Pyruvate. Reaction R01196 (OIE67_44730, OIE67_44735), as in the alternative to steps 1-3 of module M00307.
(2) Pyruvate <=> Phosphoenolpyruvate. ATP + Pyruvate + H2O <=> AMP + Phosphoenolpyruvate + Orthophosphate (R00199, EC 2.7.9.2). Catalysed by pyruvate, water dikinase: OIE67_20105. Alternatively: ATP + Pyruvate + Orthophosphate <=> AMP + Phosphoenolpyruvate + Diphosphate (R00206, EC 2.7.9.1). Catalysed by pyruvate, orthophosphate dikinase: ppdK (OIE67_34360).
(3) Phosphoenolpyruvate <=> Oxaloacetate. Orthophosphate + Oxaloacetate <=> H2O + Phosphoenolpyruvate + CO2 (R00345, EC 4.1.1.31). Catalysed by phosphoenolpyruvate carboxylase: OIE67_40710.
(4) Oxaloacetate <=> (S)-Malate. Reaction R00342 (OIE67_41435), as in step 10 of module M00009.
(5) (S)-Malate <=> Fumarate. Reaction R01082 (OIE67_54475, OIE67_54410), as in step 9 of module M00009.
(6) Fumarate <=> Succinate. Reaction R02164 (OIE67_54635, OIE67_54675, OIE67_54630, OIE67_54680, OIE67_54670, frdA, sdhB, OIE67_09165, OIE67_09170), as in step 8 of module M00009.
(7) Succinate <=> Succinyl-CoA. Reaction R00405 (sucD, sucC), as in step 7 of module M00009.
(8) Succinyl-CoA <=> 2-Oxoglutarate. Reaction R01197 (OIE67_44730, OIE67_44735), as in the alternative to steps 4-5 of module M00009.
(9) 2-Oxoglutarate <=> Isocitrate. Reaction R00267 (OIE67_41485), as in step 3 of module M00009.
(10) Isocitrate <=> cis-Aconitate. Reaction R01900 (acnA), as in step 2 of module M00009.
(11) cis-Aconitate <=> Citrate. Reaction R01325 (acnA), as in step 2 of module M00009.
(12) Citrate <=> (3S)-Citryl-CoA. Reaction R01322. No gene is listed for this step.
(13) (3S)-Citryl-CoA <=> Oxaloacetate + Acetyl-CoA. Reaction R00354. No gene is listed for this step.

[Tetrahydrofolate biosynthesis, GTP => THF (module M00126, partly present)]
(1) GTP <=> Formamidopyrimidine nucleoside triphosphate. GTP + H2O <=> Formamidopyrimidine nucleoside triphosphate (R00428, EC 3.5.4.16). Catalysed by GTP cyclohydrolase IA: folE (OIE67_46135).
(2) Formamidopyrimidine nucleoside triphosphate <=> 2,5-Diaminopyrimidine nucleoside triphosphate. Formamidopyrimidine nucleoside triphosphate + H2O <=> 2,5-Diaminopyrimidine nucleoside triphosphate + Formate (R05046, EC 3.5.4.16). Catalysed by GTP cyclohydrolase IA: folE.
(3) 2,5-Diaminopyrimidine nucleoside triphosphate <=> 2,5-Diamino-6-(5'-triphosphoryl-3',4'-trihydroxy-2'-oxopentyl)-amino-4-oxopyrimidine (R05048, EC 3.5.4.16). Catalysed by GTP cyclohydrolase IA: folE.
(4) 2,5-Diamino-6-(5'-triphosphoryl-3',4'-trihydroxy-2'-oxopentyl)-amino-4-oxopyrimidine <=> 7,8-Dihydroneopterin 3'-triphosphate. 7,8-Dihydroneopterin 3'-triphosphate + H2O <=> 2,5-Diamino-6-(5'-triphosphoryl-3',4'-trihydroxy-2'-oxopentyl)-amino-4-oxopyrimidine (R04639, EC 3.5.4.16). Catalysed by GTP cyclohydrolase IA: folE.
(5) 7,8-Dihydroneopterin 3'-triphosphate <=> Dihydroneopterin phosphate. Reaction R04638. No gene is listed for this step.
(6) Dihydroneopterin phosphate <=> 7,8-Dihydroneopterin. Reaction R04621. No gene is listed for this step.
Alternative to steps 5-6: 7,8-Dihydroneopterin 3'-triphosphate <=> 7,8-Dihydroneopterin. 7,8-Dihydroneopterin 3'-triphosphate + 3 H2O <=> 7,8-Dihydroneopterin + 3 Orthophosphate (R04620, EC 3.1.3.1). Catalysed by alkaline phosphatase D: OIE67_10890, OIE67_11665, OIE67_23780, OIE67_26460.
(7) 7,8-Dihydroneopterin <=> 6-(Hydroxymethyl)-7,8-dihydropterin. 7,8-Dihydroneopterin <=> Glycolaldehyde + 6-(Hydroxymethyl)-7,8-dihydropterin (R03504, EC 4.1.2.25). Catalysed by 7,8-dihydroneopterin aldolase/epimerase/oxygenase: folB (OIE67_46120).
(8) 6-(Hydroxymethyl)-7,8-dihydropterin <=> 6-Hydroxymethyl-7,8-dihydropterin diphosphate. ATP + 6-(Hydroxymethyl)-7,8-dihydropterin <=> AMP + 6-Hydroxymethyl-7,8-dihydropterin diphosphate (R03503, EC 2.7.6.3). Catalysed by 2-amino-4-hydroxy-6-hydroxymethyldihydropteridine diphosphokinase: folK (OIE67_46115).
(9) From the product of step 7: 6-(Hydroxymethyl)-7,8-dihydropterin <=> Dihydropteroate. 6-(Hydroxymethyl)-7,8-dihydropterin + 4-Aminobenzoate <=> Dihydropteroate + H2O (R03066, EC 2.5.1.15). Catalysed by dihydropteroate synthase: folP (OIE67_45675), folP (OIE67_46130).
(10) From the product of step 8: 6-Hydroxymethyl-7,8-dihydropterin diphosphate <=> Dihydropteroate. 6-Hydroxymethyl-7,8-dihydropterin diphosphate + 4-Aminobenzoate <=> Diphosphate + Dihydropteroate (R03067, EC 2.5.1.15). Catalysed by dihydropteroate synthase: folP.
(11) Dihydropteroate <=> Dihydrofolate. ATP + Dihydropteroate + L-Glutamate <=> ADP + Orthophosphate + Dihydrofolate (R02237, EC 6.3.2.12, 6.3.2.17). Catalysed by dihydrofolate synthase / folylpolyglutamate synthase: OIE67_05610.
(12) Dihydrofolate <=> Tetrahydrofolate. Reaction R00936 or R00939. No gene is listed for this step.

[Heme biosynthesis, plants and bacteria, glutamate => heme (module M00121, partly present)]
(1) L-Glutamate <=> L-Glutamyl-tRNA(Glu). tRNA(Glu) + L-Glutamate + ATP <=> L-Glutamyl-tRNA(Glu) + Diphosphate + AMP (R05578, EC 6.1.1.17). Catalysed by glutamyl-tRNA synthetase: gltX (OIE67_01235).
(2) L-Glutamyl-tRNA(Glu) <=> (S)-4-Amino-5-oxopentanoate. Reaction R04109 (OIE67_45210), as in step 1 of module M00926.
(3) (S)-4-Amino-5-oxopentanoate <=> 5-Aminolevulinate. Reaction R02272 (OIE67_02200, OIE67_03340, OIE67_29970, hemL), as in step 2 of module M00926.
(4) 5-Aminolevulinate <=> Porphobilinogen. Reaction R00036 (hemB), as in step 3 of module M00926.
(5) Porphobilinogen <=> Hydroxymethylbilane. Reaction R00084 (hemC), as in step 4 of module M00926.
(6) Hydroxymethylbilane <=> Uroporphyrinogen III. Reaction R03165 (OIE67_13160, OIE67_45200), as in step 5 of module M00926.
(7) Uroporphyrinogen III <=> Coproporphyrinogen III. Reaction R03197 (hemE), as in step 6 of module M00926.
(8) Coproporphyrinogen III <=> Protoporphyrinogen IX. Reaction R03220 or R06895. No gene is listed for this step.
(9) Protoporphyrinogen IX <=> Protoporphyrin. Protoporphyrinogen IX + 3 Oxygen <=> Protoporphyrin + 3 Hydrogen peroxide (R03222, EC 1.3.3.4). Catalysed by protoporphyrinogen/coproporphyrinogen III oxidase: hemG.
(10) Protoporphyrin <=> Heme. Protoporphyrin + Fe2+ <=> Heme + 2 H+ (R00310, EC 4.98.1.1). Catalysed by protoporphyrin/coproporphyrin ferrochelatase: OIE67_07365.

[Cobalamin biosynthesis, cobyrinate a,c-diamide => cobalamin (module M00122, partly present)]
(1) Cob(II)yrinate a,c diamide <=> Adenosyl cobyrinate a,c diamide. 2 ATP + 2 Cob(II)yrinate a,c diamide + [Reduced NADPH---hemoprotein reductase] <=> 2 Triphosphate + 2 Adenosyl cobyrinate a,c diamide + [Oxidized NADPH---hemoprotein reductase] (R12184, EC 2.5.1.17). Catalysed by cob(I)alamin adenosyltransferase: OIE67_37825.
(2) Adenosyl cobyrinate a,c diamide <=> Adenosyl cobyrinate hexaamide. Adenosyl cobyrinate a,c diamide + 4 L-Glutamine + 4 ATP + 4 H2O <=> Adenosyl cobyrinate hexaamide + 4 L-Glutamate + 4 Orthophosphate + 4 ADP (R05225, EC 6.3.5.10). Catalysed by adenosylcobyric acid synthase: OIE67_04900.
(3) Adenosyl cobyrinate hexaamide <=> Adenosyl cobinamide. ATP + Adenosyl cobyrinate hexaamide + (R)-1-Aminopropan-2-ol <=> ADP + Orthophosphate + Adenosyl cobinamide (R07302, EC 6.3.1.10). Catalysed by adenosylcobinamide-phosphate synthase: OIE67_02730.
(4) Adenosyl cobinamide <=> Adenosyl cobinamide phosphate. Adenosyl cobinamide + ATP <=> Adenosyl cobinamide phosphate + ADP (R05221, EC 2.7.1.156). Catalysed by adenosylcobinamide kinase / adenosylcobinamide-phosphate guanylyltransferase: OIE67_29115. Alternatively: Adenosyl cobinamide + GTP <=> Adenosyl cobinamide phosphate + GDP (R06558, EC 2.7.1.156). Catalysed by adenosylcobinamide kinase / adenosylcobinamide-phosphate guanylyltransferase: OIE67_29115.
Alternative to steps 3-4: Adenosyl cobyrinate hexaamide <=> Adenosyl cobinamide phosphate. Adenosyl cobyrinate hexaamide + D-1-Aminopropan-2-ol O-phosphate + ATP <=> Adenosyl cobinamide phosphate + ADP + Orthophosphate (R06529, EC 6.3.1.10). Catalysed by adenosylcobinamide-phosphate synthase: OIE67_02730.
(5) Adenosyl cobinamide phosphate <=> Adenosine-GDP-cobinamide. Adenosyl cobinamide phosphate + GTP <=> Adenosine-GDP-cobinamide + Diphosphate (R05222, EC 2.7.7.62). Catalysed by adenosylcobinamide kinase / adenosylcobinamide-phosphate guanylyltransferase: OIE67_29115.
(6) New starting compound: Dimethylbenzimidazole <=> N1-(5-Phospho-alpha-D-ribosyl)-5,6-dimethylbenzimidazole. Reaction R04148. No gene is listed for this step.
(7) N1-(5-Phospho-alpha-D-ribosyl)-5,6-dimethylbenzimidazole <=> alpha-Ribazole. N1-(5-Phospho-alpha-D-ribosyl)-5,6-dimethylbenzimidazole + H2O <=> alpha-Ribazole + Orthophosphate (R04594, EC 3.1.3.73). Catalysed by ribonuclease H / adenosylcobalamin/alpha-ribazole phosphatase: OIE67_07255.
(8) Adenosine-GDP-cobinamide + alpha-Ribazole <=> Cobamide coenzyme. Cobamide coenzyme + GMP <=> Adenosine-GDP-cobinamide + alpha-Ribazole (R05223, EC 2.7.8.26). Catalysed by adenosylcobinamide-GDP ribazoletransferase: OIE67_29125.

[Catechol meta-cleavage, catechol => acetyl-CoA / 4-methylcatechol => propanoyl-CoA (module M00569, partly present)]
(1) Catechol <=> 2-Hydroxymuconate semialdehyde. Reaction R00816. No gene is listed for this step.
(2) 2-Hydroxymuconate semialdehyde <=> 2-Hydroxymuconate. 2-Hydroxymuconate semialdehyde + NAD+ + H2O <=> 2-Hydroxymuconate + NADH + H+ (R02762, EC 1.2.1.85). Catalysed by aminomuconate-semialdehyde/2-hydroxymuconate-6-semialdehyde dehydrogenase: OIE67_45805.
(3) 2-Hydroxymuconate <=> gamma-Oxalocrotonate (R03966, EC 5.3.2.6). Catalysed by 4-oxalocrotonate tautomerase: OIE67_21830.
(4) gamma-Oxalocrotonate <=> 2-Hydroxy-2,4-pentadienoate. Reaction R02602. No gene is listed for this step.
Alternative to steps 2-4: 2-Hydroxymuconate semialdehyde <=> 2-Hydroxy-2,4-pentadienoate. 2-Hydroxy-2,4-pentadienoate + Formate <=> 2-Hydroxymuconate semialdehyde + H2O (R02604, EC 3.7.1.9). Catalysed by 2-hydroxymuconate-semialdehyde hydrolase: OIE67_30555.
(5) 2-Hydroxy-2,4-pentadienoate <=> 4-Hydroxy-2-oxopentanoate. 2-Hydroxy-2,4-pentadienoate + H2O <=> 4-Hydroxy-2-oxopentanoate (R02601, EC 4.2.1.80). Catalysed by 2-keto-4-pentenoate hydratase: OIE67_45800.
(6) 4-Hydroxy-2-oxopentanoate <=> Pyruvate + Acetaldehyde. Acetaldehyde + Pyruvate <=> 4-Hydroxy-2-oxopentanoate (R00750, EC 4.1.3.39). Catalysed by 4-hydroxy 2-oxovalerate aldolase: dmpG (OIE67_46790).
(7) Acetaldehyde <=> Acetyl-CoA. Acetaldehyde + CoA + NAD+ <=> Acetyl-CoA + NADH + H+ (R00228, EC 1.2.1.10). Catalysed by acetaldehyde dehydrogenase: OIE67_46785.
(8) New starting compound: 4-Methylcatechol <=> 2-Hydroxy-5-methyl-cis,cis-muconic semialdehyde. Reaction R05295. No gene is listed for this step.
(9) 2-Hydroxy-5-methyl-cis,cis-muconic semialdehyde <=> 2-Hydroxy-5-methyl-cis,cis-muconate. 2-Hydroxy-5-methyl-cis,cis-muconic semialdehyde + NAD+ + H2O <=> 2-Hydroxy-5-methyl-cis,cis-muconate + NADH + H+ (R05353, EC 1.2.1.85). Catalysed by aminomuconate-semialdehyde/2-hydroxymuconate-6-semialdehyde dehydrogenase: OIE67_45805.
(10) 2-Hydroxy-5-methyl-cis,cis-muconate <=> 2-Oxo-5-methyl-cis-muconate (R05389, EC 5.3.2.6). Catalysed by 4-oxalocrotonate tautomerase: OIE67_21830.
(11) 2-Oxo-5-methyl-cis-muconate <=> 2-Hydroxy-cis-hex-2,4-dienoate. Reaction R05374. No gene is listed for this step.
Alternative to steps 9-11: 2-Hydroxy-5-methyl-cis,cis-muconic semialdehyde <=> 2-Hydroxy-cis-hex-2,4-dienoate. 2-Hydroxy-5-methyl-cis,cis-muconic semialdehyde + H2O <=> Formate + 2-Hydroxy-cis-hex-2,4-dienoate (R05865, EC 3.7.1.9). Catalysed by 2-hydroxymuconate-semialdehyde hydrolase: OIE67_30555.
(12) 2-Hydroxy-cis-hex-2,4-dienoate <=> 4-Hydroxy-2-oxohexanoic acid. Reaction R05864. No gene is listed for this step.
(13) 4-Hydroxy-2-oxohexanoic acid <=> Pyruvate + Propanal. Reaction R05298. No gene is listed for this step.
(14) Propanal <=> Propanoyl-CoA. Reaction R09097. No gene is listed for this step.

[Phenylacetate degradation, phenylaxetate => acetyl-CoA/succinyl-CoA (module M00878, partly present)]
(1) Phenylacetic acid <=> Phenylacetyl-CoA. ATP + Phenylacetic acid + CoA <=> AMP + Diphosphate + Phenylacetyl-CoA (R02539, EC 6.2.1.30). Catalysed by phenylacetate-CoA ligase: paaF (OIE67_07410).
(2) Phenylacetyl-CoA <=> 2-(1,2-Epoxy-1,2-dihydrophenyl)acetyl-CoA. Phenylacetyl-CoA + Oxygen + NADPH + H+ <=> 2-(1,2-Epoxy-1,2-dihydrophenyl)acetyl-CoA + H2O + NADP+ (R09838, EC 1.14.13.149). Catalysed by ring-1,2-phenylacetyl-CoA epoxidase subunit PaaA: paaA (OIE67_23370); ring-1,2-phenylacetyl-CoA epoxidase subunit PaaB: paaB (OIE67_23365); ring-1,2-phenylacetyl-CoA epoxidase subunit PaaC: paaC (OIE67_23360); ring-1,2-phenylacetyl-CoA epoxidase subunit PaaD: paaJ (OIE67_23355); ring-1,2-phenylacetyl-CoA epoxidase subunit PaaE: paaK (OIE67_23350).
(3) 2-(1,2-Epoxy-1,2-dihydrophenyl)acetyl-CoA <=> 2-Oxepin-2(3H)-ylideneacetyl-CoA (R09837, EC 5.3.3.18). Catalysed by 2-(1,2-epoxy-1,2-dihydrophenyl)acetyl-CoA isomerase: OIE67_03745, OIE67_54925.
(4) 2-Oxepin-2(3H)-ylideneacetyl-CoA <=> 3-Oxo-5,6-dehydrosuberyl-CoA semialdehyde. 2-Oxepin-2(3H)-ylideneacetyl-CoA + H2O <=> 3-Oxo-5,6-dehydrosuberyl-CoA semialdehyde (R09836, EC 3.3.2.12). Catalysed by oxepin-CoA hydrolase / 3-oxo-5,6-dehydrosuberyl-CoA semialdehyde dehydrogenase: paaZ (OIE67_23375).
(5) 3-Oxo-5,6-dehydrosuberyl-CoA semialdehyde <=> 3-Oxo-5,6-dehydrosuberyl-CoA. 3-Oxo-5,6-dehydrosuberyl-CoA semialdehyde + NADP+ + H2O <=> 3-Oxo-5,6-dehydrosuberyl-CoA + NADPH + H+ (R09820, EC 1.2.1.91). Catalysed by oxepin-CoA hydrolase / 3-oxo-5,6-dehydrosuberyl-CoA semialdehyde dehydrogenase: paaZ.
(6) 3-Oxo-5,6-dehydrosuberyl-CoA <=> 5-Carboxy-2-pentenoyl-CoA. 3-Oxo-5,6-dehydrosuberyl-CoA + CoA <=> 5-Carboxy-2-pentenoyl-CoA + Acetyl-CoA (R09839, EC 2.3.1.223). Catalysed by 2-(1,2-epoxy-1,2-dihydrophenyl)acetyl-CoA isomerase: OIE67_03745, OIE67_54925.
(7) 5-Carboxy-2-pentenoyl-CoA <=> (3S)-3-Hydroxyadipyl-CoA. 5-Carboxy-2-pentenoyl-CoA + H2O <=> (3S)-3-Hydroxyadipyl-CoA (R06942, EC 4.2.1.17). Catalysed by enoyl-CoA hydratase: OIE67_00810, OIE67_55265.
(8) (3S)-3-Hydroxyadipyl-CoA <=> 3-Oxoadipyl-CoA. (3S)-3-Hydroxyadipyl-CoA + NAD+ <=> 3-Oxoadipyl-CoA + NADH + H+ (R06941, EC 1.1.1.157). Catalysed by 3-hydroxybutyryl-CoA dehydrogenase: OIE67_07420, OIE67_22440.
